One subsystem of AGORA2 Escherichia coli 2731150, a genome-scale metabolic model of Escherichia coli 2731150, version 2.01: 4 reactions and 9 genes.

reaction | equation | compartment | EC | gene rule | PMID
Diphosphomevalonate Decarboxylase, Cytosol | (R)-5-Diphosphomevalonate + ATP → ADP + CO2 + Isopentenyl diphosphate + phosphate | cytosol | - | WP_000137657.1 | -
Isopentenyl-Diphosphate D-Isomerase | Isopentenyl diphosphate ⇌ Dimethylallyl diphosphate | cytosol | 5.3.3.2 | EC2731150_RS18095 or WP_001192788.1 | -
(2E,6E)-farnesyl-diphosphate diphosphate-lyase(alpha-farnesene-forming) | Farnesyl diphosphate ⇌ alpha-Farnesene + Diphosphate | cytosol | - | EC2731150_RS15190 or WP_001333535.1 | -
Mevalonate Kinase (ATP) Cytosol | ATP + (R)-mevalonate → (R)-5-phosphonatomevalonate(3-) + ADP + H+ | cytosol | - | WP_001219309.1 or EC2731150_RS18680 or EC2731150_RS28740 or WP_001028756.1 | -

Subsystem: Squalene and cholesterol synthesis